Reactions with no subsystem in an organism or community that the file does not name (part 2 of 3)
Subsystem of FNEB6-bin-4_model_KBase_model (celawson87/reverseEcology), a genome-scale metabolic model of an organism or community that the file does not name. It holds 317 reactions and 280 genes.

reaction | equation | compartment | EC | gene rule | PMID
rxn09114_c0: Phosphatidylglycerol synthase (n-C18:1) | Glycerol-3-phosphate + CDP-1,2-dioctadec-11-enoylglycerol <=> CMP + Phosphatidylglycerophosphate dioctadec-11-enoyl | cytosol_0 | 2.7.8.5 | FNEB6-bin-4.genome.CDS.3542 or FNEB6-bin-4.genome.CDS.5116 | -
rxn08822_c0: Lysophospholipase L2 (2-acylglycerophosphotidate, n-C18:0) | H2O + 2-octadecanoyl-sn-glycerol 3-phosphate <=> 2 H+ + Glycerol-3-phosphate + ocdca | cytosol_0 | 3.1.1.5 | FNEB6-bin-4.genome.CDS.2760 | -
rxn14017_c0: sn-glycerol 3-phosphate:ubiquinone oxidoreductase | Glycerol-3-phosphate + Q <=> Glycerone-phosphate + QH2 | cytosol_0 | 1.1.5.3 | FNEB6-bin-4.genome.CDS.2738 or FNEB6-bin-4.genome.CDS.3232 or FNEB6-bin-4.genome.CDS.3775 | -
rxn14229_c0: sn-glycerol 3-phosphate:quinone oxidoreductase | Glycerol-3-phosphate + Chinone <=> Glycerone-phosphate + Quinol | cytosol_0 | 1.1.5.3 | FNEB6-bin-4.genome.CDS.2738 or FNEB6-bin-4.genome.CDS.3775 or FNEB6-bin-4.genome.CDS.3232 | -
rxn08801_c0: Lysophospholipase L1 (2-acylglycerophosphotidate, n-C18:0) (periplasm) | H2O + 1-octadecanoyl-sn-glycerol 3-phosphate <=> H+ + Glycerol-3-phosphate + ocdca | cytosol_0 | 3.1.1.5 | FNEB6-bin-4.genome.CDS.2760 | -
rxn08821_c0: Lysophospholipase L2 (2-acylglycerophosphotidate, n-C16:1) | H2O + 2-hexadec-9-enoyl-sn-glycerol 3-phosphate <=> 2 H+ + Glycerol-3-phosphate + hexadecenoate | cytosol_0 | 3.1.1.5 | FNEB6-bin-4.genome.CDS.2760 | -
rxn08820_c0: Lysophospholipase L2 (2-acylglycerophosphotidate, n-C16:0) | H2O + 2-hexadecanoyl-sn-glycerol 3-phosphate <=> 2 H+ + Glycerol-3-phosphate + Palmitate | cytosol_0 | 3.1.1.5 | FNEB6-bin-4.genome.CDS.2760 | -
rxn09110_c0: Phosphatidylglycerol synthase (n-C14:1) | Glycerol-3-phosphate + CDP-1,2-ditetradec-7-enoylglycerol <=> CMP + Phosphatidylglycerophosphate ditetradec-7-enoyl | cytosol_0 | 2.7.8.5 | FNEB6-bin-4.genome.CDS.3542 or FNEB6-bin-4.genome.CDS.5116 | -
rxn08818_c0: Lysophospholipase L2 (2-acylglycerophosphotidate, n-C14:0) | H2O + 2-tetradecanoyl-sn-glycerol 3-phosphate <=> 2 H+ + Glycerol-3-phosphate + Myristic acid | cytosol_0 | 3.1.1.5 | FNEB6-bin-4.genome.CDS.2760 | -
rxn08800_c0: Lysophospholipase L1 (2-acylglycerophosphotidate, n-C16:1) (periplasm) | H2O + 1-hexadec-9-enoyl-sn-glycerol 3-phosphate <=> 2 H+ + Glycerol-3-phosphate + hexadecenoate | cytosol_0 | 3.1.1.5 | FNEB6-bin-4.genome.CDS.2760 | -
rxn08797_c0: Lysophospholipase L1 (2-acylglycerophosphotidate, n-C14:0) (periplasm) | H2O + 1-tetradecanoyl-sn-glycerol 3-phosphate <=> H+ + Glycerol-3-phosphate + Myristic acid | cytosol_0 | 3.1.1.5 | FNEB6-bin-4.genome.CDS.2760 | -
rxn09108_c0: Phosphatidylglycerol synthase (n-C12:0) | Glycerol-3-phosphate + CDP-1,2-didodecanoylglycerol <=> CMP + Phosphatidylglycerophosphate didodecanoyl | cytosol_0 | 2.7.8.5 | FNEB6-bin-4.genome.CDS.3542 or FNEB6-bin-4.genome.CDS.5116 | -
rxn09112_c0: Phosphatidylglycerol synthase (n-C16:1) | Glycerol-3-phosphate + CDP-1,2-dihexadec-9-enoylglycerol <=> CMP + Phosphatidylglycerophosphate dihexadec-9-enoyl | cytosol_0 | 2.7.8.5 | FNEB6-bin-4.genome.CDS.5116 or FNEB6-bin-4.genome.CDS.3542 | -
rxn08839_c0: Lysophospholipase L2 (2-acylglycerophosphoethanolamine, n-C14:0) | H2O + 2-Acyl-sn-glycero-3-phosphoethanolamine tetradecanoyl <=> H+ + Glycerophosphoethanolamine + Myristic acid | cytosol_0 | 3.1.1.5 | FNEB6-bin-4.genome.CDS.2760 | -
rxn08844_c0: Lysophospholipase L2 (2-acylglycerophosphoethanolamine, n-C18:1) | H2O + 2-Acyl-sn-glycero-3-phosphoethanolamine octadec-11-enoyl <=> H+ + Glycerophosphoethanolamine + octadecenoate | cytosol_0 | 3.1.1.5 | FNEB6-bin-4.genome.CDS.2760 | -
rxn08843_c0: Lysophospholipase L2 (2-acylglycerophosphoethanolamine, n-C18:0) | H2O + 2-Acyl-sn-glycero-3-phosphoethanolamine (n-C18:0) <=> H+ + Glycerophosphoethanolamine + ocdca | cytosol_0 | 3.1.1.5 | FNEB6-bin-4.genome.CDS.2760 | -
rxn08804_c0: Lysophospholipase L1 (2-acylglycerophosphoethanolamine, n-C14:0) (periplasm) | H2O + 1-Acyl-sn-glycero-3-phosphoethanolamine tetradecanoyl <=> H+ + Glycerophosphoethanolamine + Myristic acid | cytosol_0 | 3.1.1.5 | FNEB6-bin-4.genome.CDS.2760 | -
rxn08803_c0: Lysophospholipase L1 (2-acylglycerophosphoethanolamine, n-C12:0) (periplasm) | H2O + 1-Acyl-sn-glycero-3-phosphoethanolamine dodecanoyl <=> H+ + Glycerophosphoethanolamine + ddca | cytosol_0 | 3.1.1.5 | FNEB6-bin-4.genome.CDS.2760 | -
rxn08806_c0: Lysophospholipase L1 (2-acylglycerophosphoethanolamine, n-C16:0) (periplasm) | H2O + 1-Acyl-sn-glycero-3-phosphoethanolamine hexadecanoyl <=> H+ + Palmitate + Glycerophosphoethanolamine | cytosol_0 | 3.1.1.5 | FNEB6-bin-4.genome.CDS.2760 | -
rxn08813_c0: Lysophospholipase L1 (2-acylglycerophosphoglycerol, n-C16:0) (periplasm) | H2O + 1-Acyl-sn-glycero-3-phosphoglycerol hexadecanoyl <=> H+ + Palmitate + Glycerophosphoglycerol | cytosol_0 | 3.1.1.5 | FNEB6-bin-4.genome.CDS.2760 | -
rxn08848_c0: Lysophospholipase L2 (2-acylglycerophosphoglycerol, n-C16:0) | H2O + 2-Acyl-sn-glycero-3-phosphoglycerol hexadecanoyl <=> H+ + Palmitate + Glycerophosphoglycerol | cytosol_0 | 3.1.1.5 | FNEB6-bin-4.genome.CDS.2760 | -
rxn08669_c0: Glycerophosphodiester phosphodiesterase (Glycerophosphoglycerol) | H2O + Glycerophosphoglycerol => H+ + Glycerol-3-phosphate + Glycerol | cytosol_0 | 3.1.4.46 | FNEB6-bin-4.genome.CDS.3876 or FNEB6-bin-4.genome.CDS.3238 | -
rxn08814_c0: Lysophospholipase L1 (2-acylglycerophosphoglycerol, n-C16:1) (periplasm) | H2O + 1-Acyl-sn-glycero-3-phosphoglycerol hexadec-9-enoyl <=> H+ + Glycerophosphoglycerol + hexadecenoate | cytosol_0 | 3.1.1.5 | FNEB6-bin-4.genome.CDS.2760 | -
rxn08845_c0: Lysophospholipase L2 (2-acylglycerophosphoglycerol, n-C12:0) | H2O + 2-Acyl-sn-glycero-3-phosphoglycerol dodecanoyl <=> H+ + ddca + Glycerophosphoglycerol | cytosol_0 | 3.1.1.5 | FNEB6-bin-4.genome.CDS.2760 | -
rxn08810_c0: Lysophospholipase L1 (2-acylglycerophosphoglycerol, n-C12:0) (periplasm) | H2O + 1-Acyl-sn-glycero-3-phosphoglycerol dodecanoyl <=> H+ + ddca + Glycerophosphoglycerol | cytosol_0 | 3.1.1.5 | FNEB6-bin-4.genome.CDS.2760 | -
rxn08815_c0: Lysophospholipase L1 (2-acylglycerophosphoglycerol, n-C18:0) (periplasm) | H2O + 1-Acyl-sn-glycero-3-phosphoglycerol octadecanoyl <=> H+ + ocdca + Glycerophosphoglycerol | cytosol_0 | 3.1.1.5 | FNEB6-bin-4.genome.CDS.2760 | -
rxn08850_c0: Lysophospholipase L2 (2-acylglycerophosphoglycerol, n-C18:0) | H2O + 2-Acyl-sn-glycero-3-phosphoglycerol octadecanoyl <=> H+ + ocdca + Glycerophosphoglycerol | cytosol_0 | 3.1.1.5 | FNEB6-bin-4.genome.CDS.2760 | -
rxn08812_c0: Lysophospholipase L1 (2-acylglycerophosphoglycerol, n-C14:1) (periplasm) | H2O + 1-Acyl-sn-glycero-3-phosphoglycerol tetradec-7-enoyl <=> H+ + Glycerophosphoglycerol + tetradecenoate | cytosol_0 | 3.1.1.5 | FNEB6-bin-4.genome.CDS.2760 | -
rxn08846_c0: Lysophospholipase L2 (2-acylglycerophosphoglycerol, n-C14:0) | H2O + 2-Acyl-sn-glycero-3-phosphoglycerol tetradecanoyl <=> H+ + Glycerophosphoglycerol + Myristic acid | cytosol_0 | 3.1.1.5 | FNEB6-bin-4.genome.CDS.2760 | -
rxn08851_c0: Lysophospholipase L2 (2-acylglycerophosphoglycerol, n-C18:1) | H2O + 2-Acyl-sn-glycero-3-phosphoglycerol octadec-11-enoyl <=> H+ + Glycerophosphoglycerol + octadecenoate | cytosol_0 | 3.1.1.5 | FNEB6-bin-4.genome.CDS.2760 | -
rxn08811_c0: Lysophospholipase L1 (2-acylglycerophosphoglycerol, n-C14:0) (periplasm) | H2O + 1-Acyl-sn-glycero-3-phosphoglycerol tetradecanoyl <=> H+ + Glycerophosphoglycerol + Myristic acid | cytosol_0 | 3.1.1.5 | FNEB6-bin-4.genome.CDS.2760 | -
rxn08816_c0: Lysophospholipase L1 (2-acylglycerophosphoglycerol, n-C18:1) (periplasm) | H2O + 1-Acyl-sn-glycero-3-phosphoglycerol octadec-11-enoyl <=> H+ + Glycerophosphoglycerol + octadecenoate | cytosol_0 | 3.1.1.5 | FNEB6-bin-4.genome.CDS.2760 | -
rxn08849_c0: Lysophospholipase L2 (2-acylglycerophosphoglycerol, n-C16:1) | H2O + 2-Acyl-sn-glycero-3-phosphoglycerol hexadec-9-enoyl <=> H+ + Glycerophosphoglycerol + hexadecenoate | cytosol_0 | 3.1.1.5 | FNEB6-bin-4.genome.CDS.2760 | -
rxn09450_c0: fatty-acid--CoA ligase (hexadecenoate), peroxisomal | ATP + CoA + hexadecenoate => PPi + AMP + Hexadecenoyl-CoA | cytosol_0 | - | FNEB6-bin-4.genome.CDS.3645 or FNEB6-bin-4.genome.CDS.3003 or FNEB6-bin-4.genome.CDS.3659 or FNEB6-bin-4.genome.CDS.5124 | -
rxn08842_c0: Lysophospholipase L2 (2-acylglycerophosphoethanolamine, n-C16:1) | H2O + 2-Acyl-sn-glycero-3-phosphoethanolamine hexadec-9-enoyl <=> H+ + Glycerophosphoethanolamine + hexadecenoate | cytosol_0 | 3.1.1.5 | FNEB6-bin-4.genome.CDS.2760 | -
rxn08805_c0: Lysophospholipase L1 (2-acylglycerophosphoethanolamine, n-C14:1) (periplasm) | H2O + 1-Acyl-sn-glycero-3-phosphoethanolamine tetradec-7-enoyl <=> H+ + Glycerophosphoethanolamine + tetradecenoate | cytosol_0 | 3.1.1.5 | FNEB6-bin-4.genome.CDS.2760 | -
rxn09448_c0: fatty-acid--CoA ligase (octadecenoate) | ATP + CoA + octadecenoate => PPi + AMP + Octadecenoyl-CoA | cytosol_0 | - | FNEB6-bin-4.genome.CDS.5124 or FNEB6-bin-4.genome.CDS.3645 or FNEB6-bin-4.genome.CDS.3659 or FNEB6-bin-4.genome.CDS.3003 | -
rxn06488_c0: Deoxylimonate A-ring-lactonohydrolase | H2O + Deoxylimonate <=> H+ + Deoxylimononic acid D-ring-lactone | cytosol_0 | 3.1.1.46 | FNEB6-bin-4.genome.CDS.2760 | -
rxn10126_c0: succinate dehyrdogenase | FADH2 + Ubiquinone-8 => FAD + H+ + Ubiquinol-8 | cytosol_0 | - | ((FNEB6-bin-4.genome.CDS.4945) and (FNEB6-bin-4.genome.CDS.4946)) or ((FNEB6-bin-4.genome.CDS.4943)) or ((FNEB6-bin-4.genome.CDS.4944)) | -
rxn08084_c0: 1-tetradecanoyl-sn-glycerol 3-phosphate O-acyltransferase (n-C14:0) | H+ + Myristoyl-ACP + 1-tetradecanoyl-sn-glycerol 3-phosphate => ACP + 1,2-ditetradecanoyl-sn-glycerol 3-phosphate | cytosol_0 | 2.3.1.51 | FNEB6-bin-4.genome.CDS.5126 or FNEB6-bin-4.genome.CDS.5115 or FNEB6-bin-4.genome.CDS.4485 | -
rxn00816_c0: Lactose galactohydrolase | H2O + LACT <=> D-Glucose + Galactose | cytosol_0 | 3.2.1.108, 3.2.1.23 | ((FNEB6-bin-4.genome.CDS.4784)) or ((FNEB6-bin-4.genome.CDS.4784)) | -
rxn00223_c0: D glucose aldose ketose isomerase | D-Glucose <=> D-Fructose | cytosol_0 | 5.3.1.5 | ((FNEB6-bin-4.genome.CDS.3119)) or ((FNEB6-bin-4.genome.CDS.5188)) | -
rxn00547_c0: ATP:D-fructose 6-phosphotransferase | ATP + D-Fructose <=> ADP + H+ + D-fructose-6-phosphate | cytosol_0 | 2.7.1.1, 2.7.1.4 | FNEB6-bin-4.genome.CDS.4147 | -
rxn04043_c0: ADP:D-fructose-6-phosphate 1-phosphotransferase | ADP + D-fructose-6-phosphate <=> AMP + 2 H+ + D-fructose-1,6-bisphosphate | cytosol_0 | 2.7.1.146 | FNEB6-bin-4.genome.CDS.2761 | -
rxn00559_c0: D mannose 6 phosphate aldose ketose isomerase | D-mannose-6-phosphate <=> D-fructose-6-phosphate | cytosol_0 | 5.3.1.8 | FNEB6-bin-4.genome.CDS.4865 or FNEB6-bin-4.genome.CDS.2725 | -
rxn00558_c0: D glucose 6 phosphate aldose ketose isomerase | D-glucose-6-phosphate <=> D-fructose-6-phosphate | cytosol_0 | 5.3.1.9 | FNEB6-bin-4.genome.CDS.5188 | -
rxn09978_c0: beta-glucosidase (methyl-alpha-D-glucoside) | H2O + alpha-Methyl-D-glucoside <=> D-Glucose + Methanol | cytosol_0 | 3.2.1.21 | FNEB6-bin-4.genome.CDS.2790 or FNEB6-bin-4.genome.CDS.3733 | -
rxn09979_c0: beta-glucosidase | H2O + beta-Methylglucoside <=> D-Glucose + Methanol | cytosol_0 | 3.2.1.21 | FNEB6-bin-4.genome.CDS.3733 or FNEB6-bin-4.genome.CDS.2790 | -
rxn00427_c0: methanol hydrogen peroxide oxidoreductase | H2O2 + Methanol <=> 2 H2O + Formaldehyde | cytosol_0 | 1.11.1.21, 1.11.1.6, 1.11.1.7 | ((FNEB6-bin-4.genome.CDS.5211 or FNEB6-bin-4.genome.CDS.4853)) or ((FNEB6-bin-4.genome.CDS.5211)) | -
rxn03618_c0: formaldehyde:NAD+ oxidoreductase (mycothiol-formylating) | NAD + Formaldehyde + Mycothiol <=> NADH + H+ + S-Formylmycothiol | cytosol_0 | 1.2.1.-, 1.2.1.66 | FNEB6-bin-4.genome.CDS.4972 | -
rxn00905_c0: 2 dehydropantoate formaldehyde lyase 3 methyl 2 oxobutanoate forming | 2-Dehydropantoate <=> Formaldehyde + 3-Methyl-2-oxobutanoate | cytosol_0 | 2.1.2.11, 4.1.2.12 | FNEB6-bin-4.genome.CDS.3245 | -
rxn03462_c0: Gal beta1 3GalNAc beta1 4Gal beta1 4Glc beta1 1Cer galactohydrolase | H2O + GA1 <=> Galactose + GA2 | cytosol_0 | 3.2.1.23 | FNEB6-bin-4.genome.CDS.4784 | -
rxn06752_c0: rxn06752 | H2O + GM2 <=> Neu5Ac + GA2 | cytosol_0 | 3.2.1.18 | FNEB6-bin-4.genome.CDS.2790 or FNEB6-bin-4.genome.CDS.3733 | -
rxn06394_c0: rxn06394 | Neu5Ac + LacCer <=> H2O + GM3 | cytosol_0 | 3.2.1.18 | FNEB6-bin-4.genome.CDS.3733 or FNEB6-bin-4.genome.CDS.2790 | -
rxn03467_c0: rxn03467 | H2O + GT1b <=> Neu5Ac + GD1b | cytosol_0 | 3.2.1.18 | FNEB6-bin-4.genome.CDS.3733 or FNEB6-bin-4.genome.CDS.2790 | -
rxn06760_c0: rxn06760 | Neu5Ac + GM1 <=> H2O + GD1a | cytosol_0 | 3.2.1.18 | FNEB6-bin-4.genome.CDS.3733 or FNEB6-bin-4.genome.CDS.2790 | -
rxn03465_c0: Acylneuraminyl hydrolase | Neu5Ac + GT1b <=> H2O + GQ1 | cytosol_0 | 3.2.1.18 | FNEB6-bin-4.genome.CDS.3733 or FNEB6-bin-4.genome.CDS.2790 | -
rxn05814_c0: ATP:nucleoside-phosphate phosphotransferase | ATP + Nucleoside phosphate <=> ADP + NDP | cytosol_0 | 2.7.4.4 | FNEB6-bin-4.genome.CDS.3913 | -
rxn06297_c0: S Adenosyl L methionine tRNA uridine 3 3 amino 3 carboxypropyltransferase | S-Adenosyl-L-methionine + tRNA uridine <=> 2 H+ + 5-Methylthioadenosine + tRNA 3-(3-amino-3-carboxypropyl)-uridine | cytosol_0 | 2.5.1.25 | FNEB6-bin-4.genome.CDS.2984 or FNEB6-bin-4.genome.CDS.5131 | -
rxn02479_c0: 2,6-dioxo-6-phenylhexanoate:NADP+ delta2-oxidoreductase | NADP + 2,6-Dioxo-6-phenylhexanoate <=> NADPH + H+ + 2,6-Dioxo-6-phenylhexa-3-enoate | cytosol_0 | 1.3.1.40 | FNEB6-bin-4.genome.CDS.5031 | -
rxn05293_c0: 2C methyl D erythritol 2 4 cyclodiphosphate dehydratase | NADH + H+ + 2-C-methyl-D-erythritol2-4-cyclodiphosphate => H2O + NAD + 1-Hydroxy-2-methyl-2-butenyl 4-diphosphate | cytosol_0 | - | FNEB6-bin-4.genome.CDS.4154 | -
rxn02687_c0: rxn02687 | NAD + (R)-Mandelate <=> NADH + H+ + Benzoylformate | cytosol_0 | 1.1.1.379, 1.2.1.- | FNEB6-bin-4.genome.CDS.4972 | -
rxn05432_c0: 14-methyl-trans-pentadec-2-enoyl-ACP:NADP+ oxidoreductase (A-specific) | NADPH + H+ + 14-methyl-trans-pentadec-2-enoyl-ACP => NADP + 14-methyl-pentadecanoyl-ACP | cytosol_0 | 1.3.1.0 | FNEB6-bin-4.genome.CDS.3879 | -
rxn02703_c0: ATP sedoheptulose 1 phosphotransferase | ATP + Volemulose <=> ADP + Sedoheptulose 1-phosphate | cytosol_0 | 2.7.1.3 | FNEB6-bin-4.genome.CDS.3208 or FNEB6-bin-4.genome.CDS.3034 | -
rxn08521_c0: reduced riboflavin NAD oxidoreductase | NADH + 2 H+ + Riboflavin <=> NAD + Reduced riboflavin | cytosol_0 | 1.5.1.30, 1.5.1.41 | FNEB6-bin-4.genome.CDS.3258 | -
rxn05424_c0: 10-methyl-trans-undec-2-enoyl-ACP:NADP+ oxidoreductase (A-specific) | NADPH + H+ + 10-methyl-trans-undec-2-enoyl-ACP => NADP + 10-methyl-undecanoyl-ACP | cytosol_0 | 1.3.1.0 | FNEB6-bin-4.genome.CDS.3879 | -
rxn05425_c0: 10-methyl-undecanoyl-ACP:malonyl-[acyl-carrier-protein] C-acyltransferase (decarboxylating) | Malonyl-acyl-carrierprotein- + 10-methyl-undecanoyl-ACP => CO2 + ACP + 12-methyl-3-oxo-tridecanoyl-ACP | cytosol_0 | 2.3.1.0 | (FNEB6-bin-4.genome.CDS.4084) and (FNEB6-bin-4.genome.CDS.4082 or FNEB6-bin-4.genome.CDS.4882) | -
rxn05426_c0: 12-methyl-3-oxo-tridecanoyl-ACP:NADP+ oxidoreductase | NADPH + H+ + 12-methyl-3-oxo-tridecanoyl-ACP <=> NADP + 12-methyl-3-hydroxy-tridecanoyl-ACP | cytosol_0 | 1.1.1.0 | FNEB6-bin-4.genome.CDS.2974 or FNEB6-bin-4.genome.CDS.5202 or FNEB6-bin-4.genome.CDS.3780 or FNEB6-bin-4.genome.CDS.3859 or FNEB6-bin-4.genome.CDS.2696 or FNEB6-bin-4.genome.CDS.2793 or FNEB6-bin-4.genome.CDS.3523 or FNEB6-bin-4.genome.CDS.4639 or FNEB6-bin-4.genome.CDS.2699 or FNEB6-bin-4.genome.CDS.4521 or FNEB6-bin-4.genome.CDS.4557 or FNEB6-bin-4.genome.CDS.3331 or FNEB6-bin-4.genome.CDS.2798 or FNEB6-bin-4.genome.CDS.2744 | -
rxn05366_c0: 6-methyl-trans-oct-2-enoyl-ACP:NADP+ oxidoreductase (A-specific) | NADPH + H+ + 6-methyl-trans-oct-2-enoyl-ACP => NADP + 6-methyl-octanoyl-ACP | cytosol_0 | 1.3.1.0 | FNEB6-bin-4.genome.CDS.3879 | -
rxn05367_c0: 6-methyl-octanoyl-ACP:malonyl-[acyl-carrier-protein] C-acyltransferase (decarboxylating) | Malonyl-acyl-carrierprotein- + 6-methyl-octanoyl-ACP => CO2 + ACP + 8-methyl-3-oxo-decanoyl-ACP | cytosol_0 | 2.3.1.0 | (FNEB6-bin-4.genome.CDS.4082 or FNEB6-bin-4.genome.CDS.4882) and (FNEB6-bin-4.genome.CDS.4084) | -
rxn05368_c0: 8-methyl-3-oxo-decanoyl-ACP:NADP+ oxidoreductase | NADPH + H+ + 8-methyl-3-oxo-decanoyl-ACP <=> NADP + 8-methyl-3-hydroxy-decanoyl-ACP | cytosol_0 | 1.1.1.0 | FNEB6-bin-4.genome.CDS.3859 or FNEB6-bin-4.genome.CDS.2696 or FNEB6-bin-4.genome.CDS.5202 or FNEB6-bin-4.genome.CDS.3780 or FNEB6-bin-4.genome.CDS.2974 or FNEB6-bin-4.genome.CDS.2793 or FNEB6-bin-4.genome.CDS.3523 or FNEB6-bin-4.genome.CDS.4521 or FNEB6-bin-4.genome.CDS.2699 or FNEB6-bin-4.genome.CDS.4639 or FNEB6-bin-4.genome.CDS.2798 or FNEB6-bin-4.genome.CDS.2744 or FNEB6-bin-4.genome.CDS.3331 or FNEB6-bin-4.genome.CDS.4557 | -
rxn10060_c0: NAD kinase (dTTP) | NAD + TTP <=> NADP + H+ + dTDP | cytosol_0 | 2.7.1.23 | FNEB6-bin-4.genome.CDS.5040 | -
rxn10307_c0: palmitoyl-lipoteichoic acid synthesis (n=24), linked, N-acetylglucosamine substituted | 24 UDP-N-acetylglucosamine + Palmitoyllipoteichoic acid (n=24), linked, unsubstituted <=> 24 UDP + Palmitoyllipoteichoic acid (n=24), linked, N-acetyl-D-glucosamine | cytosol_0 | 2.7.8.- | FNEB6-bin-4.genome.CDS.4193 | -
rxn12638_c0: methionyl aminopeptidase | H2O + gly-pro-L => Glycine + L-Proline | cytosol_0 | - | ((FNEB6-bin-4.genome.CDS.3999 or FNEB6-bin-4.genome.CDS.3197)) or ((FNEB6-bin-4.genome.CDS.3479 or FNEB6-bin-4.genome.CDS.3988)) or ((FNEB6-bin-4.genome.CDS.3332)) or ((FNEB6-bin-4.genome.CDS.4314)) | -
rxn02268_c0: (S)-2-methylbutanoyl-CoA:oxygen 2,3-oxidoreductase | O2 + 2 2-Methylbutyryl-CoA => 2 H2O + 2 Tiglyl-CoA | cytosol_0 | 1.3.99.2 | FNEB6-bin-4.genome.CDS.4535 | -
rxn05248_c0: FACOAL150(anteiso) | ATP + CoA + fa4 => PPi + AMP + fa4coa | cytosol_0 | 6.2.1.3 | FNEB6-bin-4.genome.CDS.3003 or FNEB6-bin-4.genome.CDS.3659 or FNEB6-bin-4.genome.CDS.3645 or FNEB6-bin-4.genome.CDS.5124 | -
rxn05420_c0: 8-methyl-trans-non-2-enoyl-ACP:NADP+ oxidoreductase (A-specific) | NADPH + H+ + 8-methyl-trans-non-2-enoyl-ACP => NADP + 8-methyl-nonanoyl-ACP | cytosol_0 | 1.3.1.0 | FNEB6-bin-4.genome.CDS.3879 | -
rxn05421_c0: 8-methyl-nonanoyl-ACP:malonyl-[acyl-carrier-protein] C-acyltransferase (decarboxylating) | Malonyl-acyl-carrierprotein- + 8-methyl-nonanoyl-ACP => CO2 + ACP + 10-methyl-3-oxo-undecanoyl-ACP | cytosol_0 | 2.3.1.0 | (FNEB6-bin-4.genome.CDS.4082 or FNEB6-bin-4.genome.CDS.4882) and (FNEB6-bin-4.genome.CDS.4084) | -
rxn05422_c0: 10-methyl-3-oxo-undecanoyl-ACP:NADP+ oxidoreductase | NADPH + H+ + 10-methyl-3-oxo-undecanoyl-ACP <=> NADP + 10-methyl-3-hydroxy-undecanoyl-ACP | cytosol_0 | 1.1.1.0 | FNEB6-bin-4.genome.CDS.4557 or FNEB6-bin-4.genome.CDS.2798 or FNEB6-bin-4.genome.CDS.2744 or FNEB6-bin-4.genome.CDS.3331 or FNEB6-bin-4.genome.CDS.4639 or FNEB6-bin-4.genome.CDS.4521 or FNEB6-bin-4.genome.CDS.2699 or FNEB6-bin-4.genome.CDS.3523 or FNEB6-bin-4.genome.CDS.2793 or FNEB6-bin-4.genome.CDS.5202 or FNEB6-bin-4.genome.CDS.3780 or FNEB6-bin-4.genome.CDS.2974 or FNEB6-bin-4.genome.CDS.3859 or FNEB6-bin-4.genome.CDS.2696 | -
rxn08083_c0: 1-tetradecanoyl-sn-glycerol 3-phosphate O-acyltransferase (n-C12:0) | H+ + Dodecanoyl-ACP + 1-dodecanoyl-sn-glycerol 3-phosphate => ACP + 1,2-didodecanoyl-sn-glycerol 3-phosphate | cytosol_0 | 2.3.1.51 | FNEB6-bin-4.genome.CDS.5115 or FNEB6-bin-4.genome.CDS.5126 or FNEB6-bin-4.genome.CDS.4485 | -
rxn08306_c0: CDP-diacylglycerol synthetase (n-C12:0) | CTP + 1,2-didodecanoyl-sn-glycerol 3-phosphate <=> PPi + H+ + CDP-1,2-didodecanoylglycerol | cytosol_0 | 2.7.7.41 | FNEB6-bin-4.genome.CDS.4618 | -
rxn08792_c0: lactate oxidation | L-Lactate + Ubiquinone-8 => Pyruvate + Ubiquinol-8 | cytosol_0 | 1.1.2.3 | FNEB6-bin-4.genome.CDS.4543 or FNEB6-bin-4.genome.CDS.4273 | -
rxn02185_c0: 2-Acetolactate pyruvate-lyase (carboxylating) | TPP + ALCTT <=> Pyruvate + 2-Hydroxyethyl-ThPP | cytosol_0 | 2.2.1.6 | (FNEB6-bin-4.genome.CDS.4799) and (FNEB6-bin-4.genome.CDS.4800) | -
rxn03194_c0: (S)-2-Aceto-2-hydroxybutanoate pyruvate-lyase (carboxylating) | 2-Oxobutyrate + 2-Hydroxyethyl-ThPP <=> TPP + 2-Aceto-2-hydroxybutanoate | cytosol_0 | 2.2.1.6 | (FNEB6-bin-4.genome.CDS.4800) and (FNEB6-bin-4.genome.CDS.4799) | -
rxn05374_c0: 10-methyl-trans-dodec-2-enoyl-ACP:NADP+ oxidoreductase (A-specific) | NADPH + H+ + 10-methyl-trans-dodec-2-enoyl-ACP => NADP + 10-methyl-dodecanoyl-ACP | cytosol_0 | 1.3.1.0 | FNEB6-bin-4.genome.CDS.3879 | -
rxn05375_c0: 10-methyl-dodecanoyl-ACP:malonyl-[acyl-carrier-protein] C-acyltransferase (decarboxylating) | Malonyl-acyl-carrierprotein- + 10-methyl-dodecanoyl-ACP => CO2 + ACP + 12-methyl-3-oxo-tetra-decanoyl-ACP | cytosol_0 | 2.3.1.0 | (FNEB6-bin-4.genome.CDS.4084) and (FNEB6-bin-4.genome.CDS.4882 or FNEB6-bin-4.genome.CDS.4082) | -
rxn05376_c0: 12-methyl-3-oxo-tetra-decanoyl-ACP:NADP+ oxidoreductase | NADPH + H+ + 12-methyl-3-oxo-tetra-decanoyl-ACP <=> NADP + 12-methyl-3-hydroxy-tetra-decanoyl-ACP | cytosol_0 | 1.1.1.0 | FNEB6-bin-4.genome.CDS.2793 or FNEB6-bin-4.genome.CDS.3523 or FNEB6-bin-4.genome.CDS.2696 or FNEB6-bin-4.genome.CDS.3859 or FNEB6-bin-4.genome.CDS.3780 or FNEB6-bin-4.genome.CDS.5202 or FNEB6-bin-4.genome.CDS.2974 or FNEB6-bin-4.genome.CDS.2798 or FNEB6-bin-4.genome.CDS.2744 or FNEB6-bin-4.genome.CDS.3331 or FNEB6-bin-4.genome.CDS.4557 or FNEB6-bin-4.genome.CDS.4521 or FNEB6-bin-4.genome.CDS.2699 or FNEB6-bin-4.genome.CDS.4639 | -
rxn05416_c0: 6-methyl-trans-hept-2-enoyl-ACP:NADP+ oxidoreductase (A-specific) | NADPH + H+ + 6-methyl-trans-hept-2-enoyl-ACP => NADP + 6-methyl-heptanoyl-ACP | cytosol_0 | 1.3.1.0 | FNEB6-bin-4.genome.CDS.3879 | -
rxn05417_c0: 6-methyl-heptanoyl-ACP:malonyl-[acyl-carrier-protein] C-acyltransferase (decarboxylating) | Malonyl-acyl-carrierprotein- + 6-methyl-heptanoyl-ACP => CO2 + ACP + 8-methyl-3-oxo-nonanoyl-ACP | cytosol_0 | 2.3.1.0 | (FNEB6-bin-4.genome.CDS.4082 or FNEB6-bin-4.genome.CDS.4882) and (FNEB6-bin-4.genome.CDS.4084) | -
rxn05418_c0: 8-methyl-3-oxo-nonanoyl-ACP:NADP+ oxidoreductase | NADPH + H+ + 8-methyl-3-oxo-nonanoyl-ACP <=> NADP + 8-methyl-3-hydroxy-nonanoyl-ACP | cytosol_0 | 1.1.1.0 | FNEB6-bin-4.genome.CDS.3523 or FNEB6-bin-4.genome.CDS.2793 or FNEB6-bin-4.genome.CDS.3859 or FNEB6-bin-4.genome.CDS.2696 or FNEB6-bin-4.genome.CDS.3780 or FNEB6-bin-4.genome.CDS.5202 or FNEB6-bin-4.genome.CDS.2974 or FNEB6-bin-4.genome.CDS.2744 or FNEB6-bin-4.genome.CDS.2798 or FNEB6-bin-4.genome.CDS.3331 or FNEB6-bin-4.genome.CDS.4557 or FNEB6-bin-4.genome.CDS.4521 or FNEB6-bin-4.genome.CDS.2699 or FNEB6-bin-4.genome.CDS.4639 | -
rxn10314_c0: anteisopentadecanoyl-lipoteichoic acid synthesis (n=24), linked, N-acetylglucosamine substituted | 24 UDP-N-acetylglucosamine + Anteisopentadecanoyllipoteichoic acid (n=24), linked, unsubstituted <=> 24 UDP + Anteisopentadecanoyllipoteichoic acid (n=24), linked, N-acetyl-D-glucosamine | cytosol_0 | 2.7.8.- | FNEB6-bin-4.genome.CDS.4193 | -
rxn03848_c0: Biuret amidohydrolase | H2O + H+ + Biuret <=> CO2 + NH3 + Urea | cytosol_0 | 3.5.1.84 | FNEB6-bin-4.genome.CDS.5123 or FNEB6-bin-4.genome.CDS.4103 | -
rxn05229_c0: NCAIR synthetase and NCAIR mutase | ATP + H2CO3 + AIR => ADP + Phosphate + H+ + 5'-Phosphoribosyl-4-carboxy-5-aminoimidazole | cytosol_0 | - | (FNEB6-bin-4.genome.CDS.4913) and (FNEB6-bin-4.genome.CDS.4914) | -
rxn01161_c0: N-Methyl-2-oxoglutaramate methylamidohydrolase | H2O + N-Methyl-2-oxoglutaramate <=> 2-Oxoglutarate + Methanamine | cytosol_0 | 3.5.1.36 | FNEB6-bin-4.genome.CDS.3112 or FNEB6-bin-4.genome.CDS.4219 | -
rxn03406_c0: Undecaprenyl-diphospho-N-acetylmuramoyl-(N-acetylglucosamine)- | ATP + NH3 + Undecaprenyl-diphospho-N-acetylmuramoyl-(N-acetylglucosamine)-L-alanyl-D-glutamyl-L-lysyl-D-alanyl-D-alanine => ADP + Phosphate + H+ + Undecaprenyl-diphospho-N-acetylmuramoyl-(N-acetylglucosamine)-L-alanyl-D-glutaminyl-L-lysyl-D-alanyl-D-alanine | cytosol_0 | 6.3.1.2 | FNEB6-bin-4.genome.CDS.3994 or FNEB6-bin-4.genome.CDS.3996 or FNEB6-bin-4.genome.CDS.2697 | -
rxn00609_c0: myo Inositol 1 phosphate synthase | Inositol 1-phosphate <=> D-glucose-6-phosphate | cytosol_0 | - | FNEB6-bin-4.genome.CDS.2915 | -
rxn09562_c0: guanylate kinase (GMP:dATP) | H+ + dATP + GMP <=> GDP + dADP | cytosol_0 | - | FNEB6-bin-4.genome.CDS.3913 | -
rxn03282_c0: rxn03282 | NAD + 5beta-Cholestane-3alpha,7alpha,26-triol <=> NADH + H+ + 3alpha,7alpha-Dihydroxy-5beta-cholestan-26-al | cytosol_0 | 1.1.1.1 | FNEB6-bin-4.genome.CDS.4520 or FNEB6-bin-4.genome.CDS.4827 or FNEB6-bin-4.genome.CDS.4570 or FNEB6-bin-4.genome.CDS.4531 | -
rxn13784_c0: RNA transcription | => RNA transcription | cytosol_0 | - | (FNEB6-bin-4.genome.CDS.3202) and (FNEB6-bin-4.genome.CDS.2914) and (FNEB6-bin-4.genome.CDS.4451) and (FNEB6-bin-4.genome.CDS.3984) and (FNEB6-bin-4.genome.CDS.2901) and (FNEB6-bin-4.genome.CDS.4434) and (FNEB6-bin-4.genome.CDS.4152) and (FNEB6-bin-4.genome.CDS.3168) and (FNEB6-bin-4.genome.CDS.3167) | -
rxn02936_c0: 3-Phospho-D-erythronate hydro-lyase | 3-Phospho-D-erythronate <=> H2O + Phosphoenol-4-deoxy-3-tetrulosonate | cytosol_0 | 4.2.1.11 | FNEB6-bin-4.genome.CDS.3802 | -
rxn08086_c0: 1-hexadecanoyl-sn-glycerol 3-phosphate O-acyltransferase (n-C16:0) | H+ + Palmitoyl-ACP + 1-hexadecanoyl-sn-glycerol 3-phosphate => ACP + 1,2-dihexadecanoyl-sn-glycerol 3-phosphate | cytosol_0 | 2.3.1.51 | FNEB6-bin-4.genome.CDS.5115 or FNEB6-bin-4.genome.CDS.5126 or FNEB6-bin-4.genome.CDS.4485 | -
rxn08309_c0: CDP-diacylglycerol synthetase (n-C16:0) | CTP + 1,2-dihexadecanoyl-sn-glycerol 3-phosphate <=> PPi + H+ + CDP-1,2-dihexadecanoylglycerol | cytosol_0 | 2.7.7.41 | FNEB6-bin-4.genome.CDS.4618 | -
rxn04011_c0: threo-3-hydroxy-L-aspartate ammonia-lyase | L-threo-3-Hydroxyaspartate <=> NH3 + Oxaloacetate | cytosol_0 | 4.3.1.16 | FNEB6-bin-4.genome.CDS.2702 | -
rxn08798_c0: Lysophospholipase L1 (2-acylglycerophosphotidate, n-C14:1) (periplasm) | H2O + 1-tetradec-7-enoyl-sn-glycerol 3-phosphate => 2 H+ + Glycerol-3-phosphate + tetradecenoate | cytosol_0 | 3.1.1.5 | FNEB6-bin-4.genome.CDS.2760 | -
rxn00058_c0: Ferrocytochrome-c:oxygen oxidoreductase | O2 + 4 H+ + 4 Cytochrome c2+ <=> 2 H2O + 4 Cytochrome c3+ | cytosol_0 | 1.7.2.1, 1.9.3.1 | ((FNEB6-bin-4.genome.CDS.5159)) or ((FNEB6-bin-4.genome.CDS.5160)) or ((FNEB6-bin-4.genome.CDS.3884)) | -
rxn05735_c0: aldehyde dehydrogenase (aminoacetaldehyde, NAD) | H2O + NAD + Aminoacetaldehyde => NADH + Glycine + 2 H+ | cytosol_0 | - | FNEB6-bin-4.genome.CDS.4131 or FNEB6-bin-4.genome.CDS.4559 or FNEB6-bin-4.genome.CDS.4659 or FNEB6-bin-4.genome.CDS.4571 or FNEB6-bin-4.genome.CDS.4132 or FNEB6-bin-4.genome.CDS.3857 or FNEB6-bin-4.genome.CDS.4566 or FNEB6-bin-4.genome.CDS.4089 | -
rxn12643_c0: aminopeptidase | H2O + Ala-Leu => L-Alanine + L-Leucine | cytosol_0 | 3.4.13.18 | ((FNEB6-bin-4.genome.CDS.3999 or FNEB6-bin-4.genome.CDS.3197)) or ((FNEB6-bin-4.genome.CDS.3988 or FNEB6-bin-4.genome.CDS.3479)) or ((FNEB6-bin-4.genome.CDS.3332)) or ((FNEB6-bin-4.genome.CDS.4314)) | -
rxn02334_c0: 3',5'-Cyclic-nucleotide 5'-nucleotidohydrolase | H2O + 3',5'-Cyclic nucleotide <=> Nucleoside 5'-phosphate | cytosol_0 | 3.1.4.17 | FNEB6-bin-4.genome.CDS.4128 or FNEB6-bin-4.genome.CDS.4417 | -
rxn05872_c0: Secondary_alcohol:NAD+ oxidoreductase | NAD + Secondary alcohol <=> NADH + H+ + Ketone | cytosol_0 | 1.1.1.1 | FNEB6-bin-4.genome.CDS.4520 or FNEB6-bin-4.genome.CDS.4827 or FNEB6-bin-4.genome.CDS.4570 or FNEB6-bin-4.genome.CDS.4531 | -
rxn05251_c0: FACOAL170(anteiso) | ATP + CoA + fa12 => PPi + AMP + fa12coa | cytosol_0 | 6.2.1.3 | FNEB6-bin-4.genome.CDS.5124 or FNEB6-bin-4.genome.CDS.3003 or FNEB6-bin-4.genome.CDS.3659 or FNEB6-bin-4.genome.CDS.3645 | -
rxn13782_c0: Protein biosynthesis | => Protein biosynthesis | cytosol_0 | - | (FNEB6-bin-4.genome.CDS.4452) and (FNEB6-bin-4.genome.CDS.3191) and (FNEB6-bin-4.genome.CDS.3907) and (FNEB6-bin-4.genome.CDS.2900) and (FNEB6-bin-4.genome.CDS.3192) and (FNEB6-bin-4.genome.CDS.3753) and (FNEB6-bin-4.genome.CDS.3453) and (FNEB6-bin-4.genome.CDS.3188) and (FNEB6-bin-4.genome.CDS.3203) and (FNEB6-bin-4.genome.CDS.4592) and (FNEB6-bin-4.genome.CDS.4437) and (FNEB6-bin-4.genome.CDS.3825) and (FNEB6-bin-4.genome.CDS.4356) and (FNEB6-bin-4.genome.CDS.3181) and (FNEB6-bin-4.genome.CDS.5207) and (FNEB6-bin-4.genome.CDS.3194) and (FNEB6-bin-4.genome.CDS.3095) and (FNEB6-bin-4.genome.CDS.3761) and (FNEB6-bin-4.genome.CDS.3185) and (FNEB6-bin-4.genome.CDS.3180) and (FNEB6-bin-4.genome.CDS.3190) and (FNEB6-bin-4.genome.CDS.2938) and (FNEB6-bin-4.genome.CDS.4519) and (FNEB6-bin-4.genome.CDS.3200) and (FNEB6-bin-4.genome.CDS.3824) and (FNEB6-bin-4.genome.CDS.3182) and (FNEB6-bin-4.genome.CDS.3934) and (FNEB6-bin-4.genome.CDS.4204) and (FNEB6-bin-4.genome.CDS.3752) and (FNEB6-bin-4.genome.CDS.3171) and (FNEB6-bin-4.genome.CDS.4591) and (FNEB6-bin-4.genome.CDS.3816) and (FNEB6-bin-4.genome.CDS.3937) and (FNEB6-bin-4.genome.CDS.3953) and (FNEB6-bin-4.genome.CDS.3184) and (FNEB6-bin-4.genome.CDS.3448) and (FNEB6-bin-4.genome.CDS.3828) and (FNEB6-bin-4.genome.CDS.4364) and (FNEB6-bin-4.genome.CDS.3178) and (FNEB6-bin-4.genome.CDS.3187) and (FNEB6-bin-4.genome.CDS.3700) and (FNEB6-bin-4.genome.CDS.2916) and (FNEB6-bin-4.genome.CDS.3172) and (FNEB6-bin-4.genome.CDS.4412) and (FNEB6-bin-4.genome.CDS.2918) and (FNEB6-bin-4.genome.CDS.3176) and (FNEB6-bin-4.genome.CDS.3183) and (FNEB6-bin-4.genome.CDS.2919) and (FNEB6-bin-4.genome.CDS.3808) and (FNEB6-bin-4.genome.CDS.3206) and (FNEB6-bin-4.genome.CDS.3199) and (FNEB6-bin-4.genome.CDS.3186) and (FNEB6-bin-4.genome.CDS.3175) and (FNEB6-bin-4.genome.CDS.3193) and (FNEB6-bin-4.genome.CDS.4593) and (FNEB6-bin-4.genome.CDS.3827) and (FNEB6-bin-4.genome.CDS.4950) and (FNEB6-bin-4.genome.CDS.3201) and (FNEB6-bin-4.genome.CDS.2940) and (FNEB6-bin-4.genome.CDS.4357) and (FNEB6-bin-4.genome.CDS.3565) and (FNEB6-bin-4.genome.CDS.3177) and (FNEB6-bin-4.genome.CDS.4282) and (FNEB6-bin-4.genome.CDS.3082) and (FNEB6-bin-4.genome.CDS.3179) and (FNEB6-bin-4.genome.CDS.4771) and (FNEB6-bin-4.genome.CDS.4432) and (FNEB6-bin-4.genome.CDS.3328) and (FNEB6-bin-4.genome.CDS.2751) and (FNEB6-bin-4.genome.CDS.2939) and (FNEB6-bin-4.genome.CDS.3205) and (FNEB6-bin-4.genome.CDS.3189) | -